Reactions with no subsystem in Mus musculus (part 5 of 6)
Subsystem of Mus musculus (SchroederLabWSU/ecMMU1868-TPS), a genome-scale metabolic model of Mus musculus. It holds 2067 reactions and 1849 genes.

1594. usage_prot_Q8QZR5
   prot_pool → prot_Q8QZR5  (cytoplasm)
   Genes: Gpt

1595. usage_prot_Q8R000
   prot_pool → prot_Q8R000  (cytoplasm)
   Genes: Slc51a

1596. usage_prot_Q8R070
   prot_pool → prot_Q8R070  (cytoplasm)
   Genes: Slc37a1

1597. usage_prot_Q8R071
   prot_pool → prot_Q8R071  (cytoplasm)
   Genes: Itpka

1598. usage_prot_Q8R084
   prot_pool → prot_Q8R084  (cytoplasm)
   Genes: Ugt2b1

1599. usage_prot_Q8R086
   prot_pool → prot_Q8R086  (cytoplasm)
   Genes: Suox

1600. usage_prot_Q8R0F7
   prot_pool → prot_Q8R0F7  (cytoplasm)
   Genes: Kynu

1601. usage_prot_Q8R0U8
   prot_pool → prot_Q8R0U8  (cytoplasm)
   Genes: Xylb

1602. usage_prot_Q8R0Z1
   prot_pool → prot_Q8R0Z1  (cytoplasm)
   Genes: Agmat

1603. usage_prot_Q8R0Z5
   prot_pool → prot_Q8R0Z5  (cytoplasm)
   Genes: Slc25a28

1604. usage_prot_Q8R123
   prot_pool → prot_Q8R123  (cytoplasm)
   Genes: Flad1

1605. usage_prot_Q8R139
   prot_pool → prot_Q8R139  (cytoplasm)
   Genes: Slc29a4

1606. usage_prot_Q8R1K7
   prot_pool → prot_Q8R1K7  (cytoplasm)
   Genes: Acsm2

1607. usage_prot_Q8R1Q7
   prot_pool → prot_Q8R1Q7  (cytoplasm)
   Genes: Arg2

1608. usage_prot_Q8R1Q9
   prot_pool → prot_Q8R1Q9  (cytoplasm)
   Genes: Rbks

1609. usage_prot_Q8R219
   prot_pool → prot_Q8R219  (cytoplasm)
   Genes: Cda

1610. usage_prot_Q8R2N1
   prot_pool → prot_Q8R2N1  (cytoplasm)
   Genes: Aqp3

1611. usage_prot_Q8R2Z3
   prot_pool → prot_Q8R2Z3  (cytoplasm)
   Genes: Slc26a7

1612. usage_prot_Q8R318
   prot_pool → prot_Q8R318  (cytoplasm)
   Genes: Akr1b10

1613. usage_prot_Q8R3B1
   prot_pool → prot_Q8R3B1  (cytoplasm)
   Genes: Plcd1

1614. usage_prot_Q8R3H3
   prot_pool → prot_Q8R3H3  (cytoplasm)
   Genes: Echdc2

1615. usage_prot_Q8R4G6
   prot_pool → prot_Q8R4G6  (cytoplasm)
   Genes: Mgat5

1616. usage_prot_Q8R4H7
   prot_pool → prot_Q8R4H7  (cytoplasm)
   Genes: Nags

1617. usage_prot_Q8R4N0
   prot_pool → prot_Q8R4N0  (cytoplasm)
   Genes: Clybl

1618. usage_prot_Q8R4V3
   prot_pool → prot_Q8R4V3  (cytoplasm)
   Genes: Acat3

1619. usage_prot_Q8R4X1
   prot_pool → prot_Q8R4X1  (cytoplasm)
   Genes: Acer1

1620. usage_prot_Q8R5C9
   prot_pool → prot_Q8R5C9  (cytoplasm)
   Genes: Acacb

1621. usage_prot_Q8VC60
   prot_pool → prot_Q8VC60  (cytoplasm)
   Genes: Glb1l

1622. usage_prot_Q8VC69
   prot_pool → prot_Q8VC69  (cytoplasm)
   Genes: Slc22a6

1623. usage_prot_Q8VCA0
   prot_pool → prot_Q8VCA0  (cytoplasm)
   Genes: Slc22a19

1624. usage_prot_Q8VCA4
   prot_pool → prot_Q8VCA4  (cytoplasm)
   Genes: Cyp4f15

1625. usage_prot_Q8VCB3
   prot_pool → prot_Q8VCB3  (cytoplasm)
   Genes: Gys2

1626. usage_prot_Q8VCC1
   prot_pool → prot_Q8VCC1  (cytoplasm)
   Genes: Hpgd

1627. usage_prot_Q8VCE6
   prot_pool → prot_Q8VCE6  (cytoplasm)
   Genes: Nt5m

1628. usage_prot_Q8VCF1
   prot_pool → prot_Q8VCF1  (cytoplasm)
   Genes: Cant1

1629. usage_prot_Q8VCH0
   prot_pool → prot_Q8VCH0  (cytoplasm)
   Genes: Acaa1b

1630. usage_prot_Q8VCH6
   prot_pool → prot_Q8VCH6  (cytoplasm)
   Genes: Dhcr24

1631. usage_prot_Q8VCH7
   prot_pool → prot_Q8VCH7  (cytoplasm)
   Genes: Rdh10

1632. usage_prot_Q8VCN3
   prot_pool → prot_Q8VCN3  (cytoplasm)
   Genes: Ugt2b37

1633. usage_prot_Q8VCN5
   prot_pool → prot_Q8VCN5  (cytoplasm)
   Genes: Cth

1634. usage_prot_Q8VCS3
   prot_pool → prot_Q8VCS3  (cytoplasm)
   Genes: Fam20b

1635. usage_prot_Q8VCT4
   prot_pool → prot_Q8VCT4  (cytoplasm)
   Genes: Ces1d

1636. usage_prot_Q8VCX1
   prot_pool → prot_Q8VCX1  (cytoplasm)
   Genes: Akr1d1

1637. usage_prot_Q8VCY5
   prot_pool → prot_Q8VCY5  (cytoplasm)
   Genes: Slc17a3

1638. usage_prot_Q8VCZ9
   prot_pool → prot_Q8VCZ9  (cytoplasm)
   Genes: Prodh2

1639. usage_prot_Q8VD53
   prot_pool → prot_Q8VD53  (cytoplasm)
   Genes: Acer2

1640. usage_prot_Q8VDB9
   prot_pool → prot_Q8VDB9  (cytoplasm)
   Genes: Slc6a20a

1641. usage_prot_Q8VDE6
   prot_pool → prot_Q8VDE6  (cytoplasm)
   Genes: Slc22a26

1642. usage_prot_Q8VDF0
   prot_pool → prot_Q8VDF0  (cytoplasm)
   Genes: B4galnt1

1643. usage_prot_Q8VDG5
   prot_pool → prot_Q8VDG5  (cytoplasm)
   Genes: Ppcs

1644. usage_prot_Q8VDT1
   prot_pool → prot_Q8VDT1  (cytoplasm)
   Genes: Slc5a9

1645. usage_prot_Q8VE11
   prot_pool → prot_Q8VE11  (cytoplasm)
   Genes: Mtmr6

1646. usage_prot_Q8VEK9
   prot_pool → prot_Q8VEK9  (cytoplasm)
   Genes: Slc15a2

1647. usage_prot_Q8VHL1
   prot_pool → prot_Q8VHL1  (cytoplasm)
   Genes: Setd7

1648. usage_prot_Q8VI38
   prot_pool → prot_Q8VI38  (cytoplasm)
   Genes: Gbgt1

1649. usage_prot_Q91UZ1
   prot_pool → prot_Q91UZ1  (cytoplasm)
   Genes: Plcb4

1650. usage_prot_Q91UZ5
   prot_pool → prot_Q91UZ5  (cytoplasm)
   Genes: Impa2

1651. usage_prot_Q91VA0
   prot_pool → prot_Q91VA0  (cytoplasm)
   Genes: Acsm1

1652. usage_prot_Q91VE0
   prot_pool → prot_Q91VE0  (cytoplasm)
   Genes: Slc27a4

1653. usage_prot_Q91VM9
   prot_pool → prot_Q91VM9  (cytoplasm)
   Genes: Ppa2

1654. usage_prot_Q91VR2
   prot_pool → prot_Q91VR2  (cytoplasm)
   Genes: Atp5f1c

1655. usage_prot_Q91W29
   prot_pool → prot_Q91W29  (cytoplasm)
   Genes: Cox4i2

1656. usage_prot_Q91W87
   prot_pool → prot_Q91W87  (cytoplasm)
   Genes: Cyp2d22

1657. usage_prot_Q91W97
   prot_pool → prot_Q91W97  (cytoplasm)
   Genes: Hkdc1

1658. usage_prot_Q91WB2
   prot_pool → prot_Q91WB2  (cytoplasm)
   Genes: Plpp7

1659. usage_prot_Q91WC9
   prot_pool → prot_Q91WC9  (cytoplasm)
   Genes: Daglb

1660. usage_prot_Q91WD8
   prot_pool → prot_Q91WD8  (cytoplasm)
   Genes: Slc24a1

1661. usage_prot_Q91WF7
   prot_pool → prot_Q91WF7  (cytoplasm)
   Genes: Fig4

1662. usage_prot_Q91WH2
   prot_pool → prot_Q91WH2  (cytoplasm)
   Genes: Ugt2b38

1663. usage_prot_Q91WK5
   prot_pool → prot_Q91WK5  (cytoplasm)
   Genes: Gcsh

1664. usage_prot_Q91WL8
   prot_pool → prot_Q91WL8  (cytoplasm)
   Genes: Wwox

1665. usage_prot_Q91WP8
   prot_pool → prot_Q91WP8  (cytoplasm)
   Genes: Ndufv3

1666. usage_prot_Q91WR5
   prot_pool → prot_Q91WR5  (cytoplasm)
   Genes: Akr1c21

1667. usage_prot_Q91WR8
   prot_pool → prot_Q91WR8  (cytoplasm)
   Genes: Gpx6

1668. usage_prot_Q91WS4
   prot_pool → prot_Q91WS4  (cytoplasm)
   Genes: Bhmt2

1669. usage_prot_Q91WW7
   prot_pool → prot_Q91WW7  (cytoplasm)
   Genes: Pnpla3

1670. usage_prot_Q91X34
   prot_pool → prot_Q91X34  (cytoplasm)
   Genes: Baat

1671. usage_prot_Q91X88
   prot_pool → prot_Q91X88  (cytoplasm)
   Genes: Pomgnt1

1672. usage_prot_Q91X91
   prot_pool → prot_Q91X91  (cytoplasm)
   Genes: Qprt

1673. usage_prot_Q91XA9
   prot_pool → prot_Q91XA9  (cytoplasm)
   Genes: Chia1

1674. usage_prot_Q91XD4
   prot_pool → prot_Q91XD4  (cytoplasm)
   Genes: Ftcd

1675. usage_prot_Q91XE0
   prot_pool → prot_Q91XE0  (cytoplasm)
   Genes: Glyat

1676. usage_prot_Q91XU3
   prot_pool → prot_Q91XU3  (cytoplasm)
   Genes: Pip4k2c

1677. usage_prot_Q91Y63
   prot_pool → prot_Q91Y63  (cytoplasm)
   Genes: Slc13a3

1678. usage_prot_Q91Z92
   prot_pool → prot_Q91Z92  (cytoplasm)
   Genes: B3galt6

1679. usage_prot_Q91ZE0
   prot_pool → prot_Q91ZE0  (cytoplasm)
   Genes: Tmlhe

1680. usage_prot_Q91ZQ1
   prot_pool → prot_Q91ZQ1  (cytoplasm)
   Genes: Pde6c

1681. usage_prot_Q920G8
   prot_pool → prot_Q920G8  (cytoplasm)
   Genes: Slc25a37

1682. usage_prot_Q920R6
   prot_pool → prot_Q920R6  (cytoplasm)
   Genes: Atp6v0a4

1683. usage_prot_Q920V1
   prot_pool → prot_Q920V1  (cytoplasm)
   Genes: B3galnt1

1684. usage_prot_Q921Q3
   prot_pool → prot_Q921Q3  (cytoplasm)
   Genes: Alg1

1685. usage_prot_Q921S5
   prot_pool → prot_Q921S5  (cytoplasm)
   Genes: Atp6v0d1

1686. usage_prot_Q923I7
   prot_pool → prot_Q923I7  (cytoplasm)
   Genes: Slc5a2

1687. usage_prot_Q924Y0
   prot_pool → prot_Q924Y0  (cytoplasm)
   Genes: Bbox1

1688. usage_prot_Q99J99
   prot_pool → prot_Q99J99  (cytoplasm)
   Genes: Mpst

1689. usage_prot_Q99JS7
   prot_pool → prot_Q99JS7  (cytoplasm)
   Genes: Pon3

1690. usage_prot_Q99JT9
   prot_pool → prot_Q99JT9  (cytoplasm)
   Genes: Adi1

1691. usage_prot_Q99JY8
   prot_pool → prot_Q99JY8  (cytoplasm)
   Genes: Plpp3

1692. usage_prot_Q99K89
   prot_pool → prot_Q99K89  (cytoplasm)
   Genes: Slco1a5

1693. usage_prot_Q99KF4
   prot_pool → prot_Q99KF4  (cytoplasm)
   Genes: Slc9a1

1694. usage_prot_Q99KF5
   prot_pool → prot_Q99KF5  (cytoplasm)
   Genes: Hprt1

1695. usage_prot_Q99KT3
   prot_pool → prot_Q99KT3  (cytoplasm)
   Genes: Slc19a2

1696. usage_prot_Q99KT8
   prot_pool → prot_Q99KT8  (cytoplasm)
   Genes: Uck2

1697. usage_prot_Q99LC3
   prot_pool → prot_Q99LC3  (cytoplasm)
   Genes: Ndufa10

1698. usage_prot_Q99LC5
   prot_pool → prot_Q99LC5  (cytoplasm)
   Genes: Etfa

1699. usage_prot_Q99LV7
   prot_pool → prot_Q99LV7  (cytoplasm)
   Genes: Pigx

1700. usage_prot_Q99LX3
   prot_pool → prot_Q99LX3  (cytoplasm)
   Genes: Cyp27a1

1701. usage_prot_Q99ME6
   prot_pool → prot_Q99ME6  (cytoplasm)
   Genes: Atp1b4

1702. usage_prot_Q99ML6
   prot_pool → prot_Q99ML6  (cytoplasm)
   Genes: Slc25a2

1703. usage_prot_Q99MY8
   prot_pool → prot_Q99MY8  (cytoplasm)
   Genes: Ash1l

1704. usage_prot_Q99N16
   prot_pool → prot_Q99N16  (cytoplasm)
   Genes: Cyp4f18

1705. usage_prot_Q99N19
   prot_pool → prot_Q99N19  (cytoplasm)
   Genes: Cyp4f13

1706. usage_prot_Q99N99
   prot_pool → prot_Q99N99  (cytoplasm)
   Genes: Srd5a2

1707. usage_prot_Q99NK7
   prot_pool → prot_Q99NK7  (cytoplasm)
   Genes: Tyr

1708. usage_prot_Q99P65
   prot_pool → prot_Q99P65  (cytoplasm)
   Genes: Slc29a3

1709. usage_prot_Q99PD7
   prot_pool → prot_Q99PD7  (cytoplasm)
   Genes: Slc24a3

1710. usage_prot_Q99PG0
   prot_pool → prot_Q99PG0  (cytoplasm)
   Genes: Aadac

1711. usage_prot_Q99PI4
   prot_pool → prot_Q99PI4  (cytoplasm)
   Genes: Lpin3

1712. usage_prot_Q99PL8
   prot_pool → prot_Q99PL8  (cytoplasm)
   Genes: Slc19a3

1713. usage_prot_Q99PN0
   prot_pool → prot_Q99PN0  (cytoplasm)
   Genes: Slc5a5

1714. usage_prot_Q9CPP1
   prot_pool → prot_Q9CPP1  (cytoplasm)
   Genes: Khk

1715. usage_prot_Q9CPP7
   prot_pool → prot_Q9CPP7  (cytoplasm)
   Genes: Lipf

1716. usage_prot_Q9CPQ8
   prot_pool → prot_Q9CPQ8  (cytoplasm)
   Genes: Atp5mg

1717. usage_prot_Q9CPT3
   prot_pool → prot_Q9CPT3  (cytoplasm)
   Genes: Nanp

1718. usage_prot_Q9CPU2
   prot_pool → prot_Q9CPU2  (cytoplasm)
   Genes: Ndufb2

1719. usage_prot_Q9CPU4
   prot_pool → prot_Q9CPU4  (cytoplasm)
   Genes: Mgst3

1720. usage_prot_Q9CPY7
   prot_pool → prot_Q9CPY7  (cytoplasm)
   Genes: Lap3

1721. usage_prot_Q9CQ43
   prot_pool → prot_Q9CQ43  (cytoplasm)
   Genes: Dut

1722. usage_prot_Q9CQ65
   prot_pool → prot_Q9CQ65  (cytoplasm)
   Genes: Mtap

1723. usage_prot_Q9CQ75
   prot_pool → prot_Q9CQ75  (cytoplasm)
   Genes: Ndufa2

1724. usage_prot_Q9CQB4
   prot_pool → prot_Q9CQB4  (cytoplasm)
   Genes: Uqcrb

1725. usage_prot_Q9CQC2
   prot_pool → prot_Q9CQC2  (cytoplasm)
   Genes: Clps

1726. usage_prot_Q9CQJ1
   prot_pool → prot_Q9CQJ1  (cytoplasm)
   Genes: Higd2a

1727. usage_prot_Q9CQQ7
   prot_pool → prot_Q9CQQ7  (cytoplasm)
   Genes: Atp5pb

1728. usage_prot_Q9CQY9
   prot_pool → prot_Q9CQY9  (cytoplasm)
   Genes: Ndufc1

1729. usage_prot_Q9CQZ5
   prot_pool → prot_Q9CQZ5  (cytoplasm)
   Genes: Ndufa6

1730. usage_prot_Q9CQZ6
   prot_pool → prot_Q9CQZ6  (cytoplasm)
   Genes: Ndufb3

1731. usage_prot_Q9CR61
   prot_pool → prot_Q9CR61  (cytoplasm)
   Genes: Ndufb7

1732. usage_prot_Q9CR68
   prot_pool → prot_Q9CR68  (cytoplasm)
   Genes: Uqcrfs1

1733. usage_prot_Q9CR84
   prot_pool → prot_Q9CR84  (cytoplasm)
   Genes: Atp5mc1

1734. usage_prot_Q9CRA4
   prot_pool → prot_Q9CRA4  (cytoplasm)
   Genes: Msmo1

1735. usage_prot_Q9CRA7
   prot_pool → prot_Q9CRA7  (cytoplasm)
   Genes: Dmac2l

1736. usage_prot_Q9CRF4
   prot_pool → prot_Q9CRF4  (cytoplasm)
   Genes: Oxct1

1737. usage_prot_Q9CS42
   prot_pool → prot_Q9CS42  (cytoplasm)
   Genes: Prps2

1738. usage_prot_Q9CTE2
   prot_pool → prot_Q9CTE2  (cytoplasm)
   Genes: Sucla2

1739. usage_prot_Q9CU60
   prot_pool → prot_Q9CU60  (cytoplasm)
   Genes: Oga

1740. usage_prot_Q9CVN7
   prot_pool → prot_Q9CVN7  (cytoplasm)
   Genes: Slc26a2

1741. usage_prot_Q9CVX4
   prot_pool → prot_Q9CVX4  (cytoplasm)
   Genes: Abcc3

1742. usage_prot_Q9CVZ0
   prot_pool → prot_Q9CVZ0  (cytoplasm)
   Genes: Slc38a4

1743. usage_prot_Q9CWA5
   prot_pool → prot_Q9CWA5  (cytoplasm)
   Genes: Nme3

1744. usage_prot_Q9CX10
   prot_pool → prot_Q9CX10  (cytoplasm)
   Genes: Slc25a27

1745. usage_prot_Q9CX98
   prot_pool → prot_Q9CX98  (cytoplasm)
   Genes: Cyp2u1

1746. usage_prot_Q9CXB2
   prot_pool → prot_Q9CXB2  (cytoplasm)
   Genes: Slc10a6

1747. usage_prot_Q9CXI0
   prot_pool → prot_Q9CXI0  (cytoplasm)
   Genes: Coq5

1748. usage_prot_Q9CXI3
   prot_pool → prot_Q9CXI3  (cytoplasm)
   Genes: Moxd1

1749. usage_prot_Q9CXV1
   prot_pool → prot_Q9CXV1  (cytoplasm)
   Genes: Sdhd

1750. usage_prot_Q9CXY9
   prot_pool → prot_Q9CXY9  (cytoplasm)
   Genes: Pigk

1751. usage_prot_Q9CZN7
   prot_pool → prot_Q9CZN7  (cytoplasm)
   Genes: Shmt2

1752. usage_prot_Q9CZS1
   prot_pool → prot_Q9CZS1  (cytoplasm)
   Genes: Aldh1b1

1753. usage_prot_Q9D051
   prot_pool → prot_Q9D051  (cytoplasm)
   Genes: Pdhb

1754. usage_prot_Q9D1E6
   prot_pool → prot_Q9D1E6  (cytoplasm)
   Genes: Tbcb

1755. usage_prot_Q9D1E8
   prot_pool → prot_Q9D1E8  (cytoplasm)
   Genes: Agpat5

1756. usage_prot_Q9D1Q4
   prot_pool → prot_Q9D1Q4  (cytoplasm)
   Genes: Dpm3

1757. usage_prot_Q9D2H1
   prot_pool → prot_Q9D2H1  (cytoplasm)
   Genes: Cox7b2

1758. usage_prot_Q9D2H2
   prot_pool → prot_Q9D2H2  (cytoplasm)
   Genes: Ak7

1759. usage_prot_Q9D2Y9
   prot_pool → prot_Q9D2Y9  (cytoplasm)
   Genes: Elovl7

1760. usage_prot_Q9D306
   prot_pool → prot_Q9D306  (cytoplasm)
   Genes: Mgat4c

1761. usage_prot_Q9D3B1
   prot_pool → prot_Q9D3B1  (cytoplasm)
   Genes: Hacd2

1762. usage_prot_Q9D4B1
   prot_pool → prot_Q9D4B1  (cytoplasm)
   Genes: Sgms2

1763. usage_prot_Q9D4D4
   prot_pool → prot_Q9D4D4  (cytoplasm)
   Genes: Tktl2

1764. usage_prot_Q9D4F2
   prot_pool → prot_Q9D4F2  (cytoplasm)
   Genes: Plpp6

1765. usage_prot_Q9D4M9
   prot_pool → prot_Q9D4M9  (cytoplasm)
   Genes: Galnt15

1766. usage_prot_Q9D4R2
   prot_pool → prot_Q9D4R2  (cytoplasm)
   Genes: Mgat4d

1767. usage_prot_Q9D4V0
   prot_pool → prot_Q9D4V0  (cytoplasm)
   Genes: Etnk1

1768. usage_prot_Q9D517
   prot_pool → prot_Q9D517  (cytoplasm)
   Genes: Agpat3

1769. usage_prot_Q9D593
   prot_pool → prot_Q9D593  (cytoplasm)
   Genes: Atp6v1e2

1770. usage_prot_Q9D5H4
   prot_pool → prot_Q9D5H4  (cytoplasm)
   Genes: Ftmt

1771. usage_prot_Q9D6E8
   prot_pool → prot_Q9D6E8  (cytoplasm)
   Genes: Tymp

1772. usage_prot_Q9D6J5
   prot_pool → prot_Q9D6J5  (cytoplasm)
   Genes: Ndufb8

1773. usage_prot_Q9D6J6
   prot_pool → prot_Q9D6J6  (cytoplasm)
   Genes: Ndufv2

1774. usage_prot_Q9D6N1
   prot_pool → prot_Q9D6N1  (cytoplasm)
   Genes: Ca13

1775. usage_prot_Q9D6X5
   prot_pool → prot_Q9D6X5  (cytoplasm)
   Genes: Slc52a3

1776. usage_prot_Q9D7X8
   prot_pool → prot_Q9D7X8  (cytoplasm)
   Genes: Ggct

1777. usage_prot_Q9D816
   prot_pool → prot_Q9D816  (cytoplasm)
   Genes: Cyp2c55

1778. usage_prot_Q9D819
   prot_pool → prot_Q9D819  (cytoplasm)
   Genes: Ppa1

1779. usage_prot_Q9D8C9
   prot_pool → prot_Q9D8C9  (cytoplasm)
   Genes: Pnp2

1780. usage_prot_Q9D8F3
   prot_pool → prot_Q9D8F3  (cytoplasm)
   Genes: Slc52a2

1781. usage_prot_Q9D939
   prot_pool → prot_Q9D939  (cytoplasm)
   Genes: Sult1c2

1782. usage_prot_Q9D964
   prot_pool → prot_Q9D964  (cytoplasm)
   Genes: Gatm

1783. usage_prot_Q9D967
   prot_pool → prot_Q9D967  (cytoplasm)
   Genes: Mdp1

1784. usage_prot_Q9DA79
   prot_pool → prot_Q9DA79  (cytoplasm)
   Genes: Dpep3

1785. usage_prot_Q9DAK4
   prot_pool → prot_Q9DAK4  (cytoplasm)
   Genes: Fabp12

1786. usage_prot_Q9DAK9
   prot_pool → prot_Q9DAK9  (cytoplasm)
   Genes: Phpt1

1787. usage_prot_Q9DB41
   prot_pool → prot_Q9DB41  (cytoplasm)
   Genes: Slc25a18

1788. usage_prot_Q9DB77
   prot_pool → prot_Q9DB77  (cytoplasm)
   Genes: Uqcrc2

1789. usage_prot_Q9DBA8
   prot_pool → prot_Q9DBA8  (cytoplasm)
   Genes: Amdhd1

1790. usage_prot_Q9DBL7
   prot_pool → prot_Q9DBL7  (cytoplasm)
   Genes: Coasy

1791. usage_prot_Q9DBT5
   prot_pool → prot_Q9DBT5  (cytoplasm)
   Genes: Ampd2

1792. usage_prot_Q9DC70
   prot_pool → prot_Q9DC70  (cytoplasm)
   Genes: Ndufs7

1793. usage_prot_Q9DCC4
   prot_pool → prot_Q9DCC4  (cytoplasm)
   Genes: Pycr3

1794. usage_prot_Q9DCL9
   prot_pool → prot_Q9DCL9  (cytoplasm)
   Genes: Paics

1795. usage_prot_Q9DCP2
   prot_pool → prot_Q9DCP2  (cytoplasm)
   Genes: Slc38a3

1796. usage_prot_Q9DCT2
   prot_pool → prot_Q9DCT2  (cytoplasm)
   Genes: Ndufs3

1797. usage_prot_Q9DCX2
   prot_pool → prot_Q9DCX2  (cytoplasm)
   Genes: Atp5pd

1798. usage_prot_Q9DCZ1
   prot_pool → prot_Q9DCZ1  (cytoplasm)
   Genes: Gmpr

1799. usage_prot_Q9EP78
   prot_pool → prot_Q9EP78  (cytoplasm)
   Genes: Chst7

1800. usage_prot_Q9EPK3
   prot_pool → prot_Q9EPK3  (cytoplasm)
   Genes: Ndufb9

1801. usage_prot_Q9EPL0
   prot_pool → prot_Q9EPL0  (cytoplasm)
   Genes: Xylt2

1802. usage_prot_Q9EPS3
   prot_pool → prot_Q9EPS3  (cytoplasm)
   Genes: Glce

1803. usage_prot_Q9EQ06
   prot_pool → prot_Q9EQ06  (cytoplasm)
   Genes: Hsd17b11

1804. usage_prot_Q9EQ08
   prot_pool → prot_Q9EQ08  (cytoplasm)
   Genes: Sgsh

1805. usage_prot_Q9EQC0
   prot_pool → prot_Q9EQC0  (cytoplasm)
   Genes: Chst1

1806. usage_prot_Q9EQG9
   prot_pool → prot_Q9EQG9  (cytoplasm)
   Genes: Cert1

1807. usage_prot_Q9EQH7
   prot_pool → prot_Q9EQH7  (cytoplasm)
   Genes: Ndst3

1808. usage_prot_Q9EQW4
   prot_pool → prot_Q9EQW4  (cytoplasm)
   Genes: Cyp3a44

1809. usage_prot_Q9EQW8
   prot_pool → prot_Q9EQW8  (cytoplasm)
   Genes: Ndst4

1810. usage_prot_Q9ER35
   prot_pool → prot_Q9ER35  (cytoplasm)
   Genes: Fn3k

1811. usage_prot_Q9ERK6
   prot_pool → prot_Q9ERK6  (cytoplasm)
   Genes: Phex

1812. usage_prot_Q9ERS2
   prot_pool → prot_Q9ERS2  (cytoplasm)
   Genes: Ndufa13

1813. usage_prot_Q9ES88
   prot_pool → prot_Q9ES88  (cytoplasm)
   Genes: Slc13a2

1814. usage_prot_Q9ESG4
   prot_pool → prot_Q9ESG4  (cytoplasm)
   Genes: Cltrn

1815. usage_prot_Q9ESL0
   prot_pool → prot_Q9ESL0  (cytoplasm)
   Genes: Oxct2b

1816. usage_prot_Q9ESZ5
   prot_pool → prot_Q9ESZ5  (cytoplasm)
   Genes: Acaca

1817. usage_prot_Q9JHE4
   prot_pool → prot_Q9JHE4  (cytoplasm)
   Genes: Gal3st1

1818. usage_prot_Q9JHF7
   prot_pool → prot_Q9JHF7  (cytoplasm)
   Genes: Hpgds

1819. usage_prot_Q9JHI4
   prot_pool → prot_Q9JHI4  (cytoplasm)
   Genes: Slc13a1

1820. usage_prot_Q9JHI5
   prot_pool → prot_Q9JHI5  (cytoplasm)
   Genes: Ivd

1821. usage_prot_Q9JHI9
   prot_pool → prot_Q9JHI9  (cytoplasm)
   Genes: Slc40a1

1822. usage_prot_Q9JHU9
   prot_pool → prot_Q9JHU9  (cytoplasm)
   Genes: Isyna1

1823. usage_prot_Q9JI67
   prot_pool → prot_Q9JI67  (cytoplasm)
   Genes: B3galt5

1824. usage_prot_Q9JJ06
   prot_pool → prot_Q9JJ06  (cytoplasm)
   Genes: C1galt1

1825. usage_prot_Q9JJ90
   prot_pool → prot_Q9JJ90  (cytoplasm)
   Genes: Pdxp

1826. usage_prot_Q9JJA0
   prot_pool → prot_Q9JJA0  (cytoplasm)
   Genes: Gstz1

1827. usage_prot_Q9JJQ0
   prot_pool → prot_Q9JJQ0  (cytoplasm)
   Genes: Pigb

1828. usage_prot_Q9JJS6
   prot_pool → prot_Q9JJS6  (cytoplasm)
   Genes: Bco1

1829. usage_prot_Q9JL27
   prot_pool → prot_Q9JL27  (cytoplasm)
   Genes: Fut2

1830. usage_prot_Q9JL39
   prot_pool → prot_Q9JL39  (cytoplasm)
   Genes: Abcb11

1831. usage_prot_Q9JL42
   prot_pool → prot_Q9JL42  (cytoplasm)
   Genes: Abcc2

1832. usage_prot_Q9JL43
   prot_pool → prot_Q9JL43  (cytoplasm)
   Genes: Abcc5

1833. usage_prot_Q9JM14
   prot_pool → prot_Q9JM14  (cytoplasm)
   Genes: Nt5c

1834. usage_prot_Q9JMA7
   prot_pool → prot_Q9JMA7  (cytoplasm)
   Genes: Cyp3a41b

1835. usage_prot_Q9JMA9
   prot_pool → prot_Q9JMA9  (cytoplasm)
   Genes: Slc6a14

1836. usage_prot_Q9JMK0
   prot_pool → prot_Q9JMK0  (cytoplasm)
   Genes: B4galt5

1837. usage_prot_Q9QUJ7
   prot_pool → prot_Q9QUJ7  (cytoplasm)
   Genes: Acsl4

1838. usage_prot_Q9QUL3
   prot_pool → prot_Q9QUL3  (cytoplasm)
   Genes: Pla2g2e

1839. usage_prot_Q9QUP4
   prot_pool → prot_Q9QUP4  (cytoplasm)
   Genes: Chst5

1840. usage_prot_Q9QWG7
   prot_pool → prot_Q9QWG7  (cytoplasm)
   Genes: Sult1b1

1841. usage_prot_Q9QWR8
   prot_pool → prot_Q9QWR8  (cytoplasm)
   Genes: Naga

1842. usage_prot_Q9QXE6
   prot_pool → prot_Q9QXE6  (cytoplasm)
   Genes: Mlycd

1843. usage_prot_Q9QXN5
   prot_pool → prot_Q9QXN5  (cytoplasm)
   Genes: Miox

1844. usage_prot_Q9QXQ1
   prot_pool → prot_Q9QXQ1  (cytoplasm)
   Genes: Pde7b

1845. usage_prot_Q9QXW9
   prot_pool → prot_Q9QXW9  (cytoplasm)
   Genes: Slc7a8

1846. usage_prot_Q9QXX3
   prot_pool → prot_Q9QXX3  (cytoplasm)
   Genes: Pla2g10

1847. usage_prot_Q9QY65
   prot_pool → prot_Q9QY65  (cytoplasm)
   Genes: Slc12a4

1848. usage_prot_Q9QY93
   prot_pool → prot_Q9QY93  (cytoplasm)
   Genes: Dctpp1

1849. usage_prot_Q9QYK5
   prot_pool → prot_Q9QYK5  (cytoplasm)
   Genes: Hs6st1

1850. usage_prot_Q9QZ39
   prot_pool → prot_Q9QZ39  (cytoplasm)
   Genes: St6galnac1

1851. usage_prot_Q9QZA0
   prot_pool → prot_Q9QZA0  (cytoplasm)
   Genes: Ca5b

1852. usage_prot_Q9QZD8
   prot_pool → prot_Q9QZD8  (cytoplasm)
   Genes: Slc25a10

1853. usage_prot_Q9QZS6
   prot_pool → prot_Q9QZS6  (cytoplasm)
   Genes: Hs3st3b1

1854. usage_prot_Q9QZT4
   prot_pool → prot_Q9QZT4  (cytoplasm)
   Genes: Pla2g2f

1855. usage_prot_Q9QZZ3
   prot_pool → prot_Q9QZZ3  (cytoplasm)
   Genes: Crot

1856. usage_prot_Q9R092
   prot_pool → prot_Q9R092  (cytoplasm)
   Genes: Rdh8

1857. usage_prot_Q9R0M5
   prot_pool → prot_Q9R0M5  (cytoplasm)
   Genes: Tpk1

1858. usage_prot_Q9R0Q7
   prot_pool → prot_Q9R0Q7  (cytoplasm)
   Genes: Ptges3

1859. usage_prot_Q9R0Z4
   prot_pool → prot_Q9R0Z4  (cytoplasm)
   Genes: Ehhadh

1860. usage_prot_Q9R155
   prot_pool → prot_Q9R155  (cytoplasm)
   Genes: Slc26a4

1861. usage_prot_Q9R1C6
   prot_pool → prot_Q9R1C6  (cytoplasm)
   Genes: Dgke

1862. usage_prot_Q9R1R8
   prot_pool → prot_Q9R1R8  (cytoplasm)
   Genes: Rdh11

1863. usage_prot_Q9WU65
   prot_pool → prot_Q9WU65  (cytoplasm)
   Genes: Gk2

1864. usage_prot_Q9WUJ4
   prot_pool → prot_Q9WUJ4  (cytoplasm)
   Genes: Slc9a2

1865. usage_prot_Q9WUJ5
   prot_pool → prot_Q9WUJ5  (cytoplasm)
   Genes: Slc9a3

1866. usage_prot_Q9WUM5
   prot_pool → prot_Q9WUM5  (cytoplasm)
   Genes: Suclg1

1867. usage_prot_Q9WUZ9
   prot_pool → prot_Q9WUZ9  (cytoplasm)
   Genes: Entpd5

1868. usage_prot_Q9WV27
   prot_pool → prot_Q9WV27  (cytoplasm)
   Genes: Atp1a4

1869. usage_prot_Q9WV38
   prot_pool → prot_Q9WV38  (cytoplasm)
   Genes: Slc2a5

1870. usage_prot_Q9WVC8
   prot_pool → prot_Q9WVC8  (cytoplasm)
   Genes: Slc26a3

1871. usage_prot_Q9WVF6
   prot_pool → prot_Q9WVF6  (cytoplasm)
   Genes: Pla2g2d

1872. usage_prot_Q9WVG5
   prot_pool → prot_Q9WVG5  (cytoplasm)
   Genes: Lipg

1873. usage_prot_Q9WVK8
   prot_pool → prot_Q9WVK8  (cytoplasm)
   Genes: Cyp46a1

1874. usage_prot_Q9WVL3
   prot_pool → prot_Q9WVL3  (cytoplasm)
   Genes: Slc12a7

1875. usage_prot_Q9Z0F0
   prot_pool → prot_Q9Z0F0  (cytoplasm)
   Genes: B3galt4

1876. usage_prot_Q9Z0F5
   prot_pool → prot_Q9Z0F5  (cytoplasm)
   Genes: Ch25h

1877. usage_prot_Q9Z0L8
   prot_pool → prot_Q9Z0L8  (cytoplasm)
   Genes: Ggh

1878. usage_prot_Q9Z186
   prot_pool → prot_Q9Z186  (cytoplasm)
   Genes: G6pc2

1879. usage_prot_Q9Z1B3
   prot_pool → prot_Q9Z1B3  (cytoplasm)
   Genes: Plcb1

1880. usage_prot_Q9Z1G4
   prot_pool → prot_Q9Z1G4  (cytoplasm)
   Genes: Atp6v0a1

1881. usage_prot_Q9Z295
   prot_pool → prot_Q9Z295  (cytoplasm)
   Genes: Slc37a4

1882. usage_prot_Q9Z2A7
   prot_pool → prot_Q9Z2A7  (cytoplasm)
   Genes: Dgat1

1883. usage_prot_Q9Z2Z9
   prot_pool → prot_Q9Z2Z9  (cytoplasm)
   Genes: Gfpt2

1884. usage_prot_Q9Z306
   prot_pool → prot_Q9Z306  (cytoplasm)
   Genes: Slc22a4

1885. usage_prot_R4I3X7
   prot_pool → prot_R4I3X7  (cytoplasm)
   Genes: Dgka

1886. usage_prot_S4R255
   prot_pool → prot_S4R255  (cytoplasm)
   Genes: Nos1

1887. usage_prot_S4R2M3
   prot_pool → prot_S4R2M3  (cytoplasm)
   Genes: Dagla

1888. usage_prot_V5TDK8
   prot_pool → prot_V5TDK8  (cytoplasm)
   Genes: Pla2g2a

1889. usage_prot_V9GWV0
   prot_pool → prot_V9GWV0  (cytoplasm)
   Genes: Sult2a6

1890. usage_prot_V9GX56
   prot_pool → prot_V9GX56  (cytoplasm)
   Genes: Pank2

1891. usage_prot_V9GXI2
   prot_pool → prot_V9GXI2  (cytoplasm)
   Genes: Elovl4

1892. usage_prot_V9GXV0
   prot_pool → prot_V9GXV0  (cytoplasm)
   Genes: Idh3b

1893. usage_prot_Z4YJC9
   prot_pool → prot_Z4YJC9  (cytoplasm)
   Genes: Npc1l1

1894. usage_prot_Z4YLB0
   prot_pool → prot_Z4YLB0  (cytoplasm)
   Genes: Abo

1895. 3-hydroxyacyl-[acyl-carrier-protein] dehydratase (n-C10:0) (3HAD100_EXP_1)
   (R)-3-Hydroxydecanoyl-[acyl-carrier protein] → Water + Trans-Dec-2-enoyl-[acyl-carrier protein]  (cytoplasm)
   Genes: Fasn
   KEGG R04535

1896. 3-hydroxyacyl-[acyl-carrier-protein] dehydratase (n-C10:0) (reversible) (3HAD100_REV_EXP_1)
   Water + Trans-Dec-2-enoyl-[acyl-carrier protein] → (R)-3-Hydroxydecanoyl-[acyl-carrier protein]  (cytoplasm)
   Genes: Fasn
   KEGG R04535

1897. 3-hydroxyacyl-[acyl-carrier-protein] dehydratase (n-C10:0) (3HAD100_EXP_2)
   (R)-3-Hydroxydecanoyl-[acyl-carrier protein] → Water + Trans-Dec-2-enoyl-[acyl-carrier protein]  (cytoplasm)
   Genes: Htd2
   KEGG R04535

1898. 3-hydroxyacyl-[acyl-carrier-protein] dehydratase (n-C10:0) (reversible) (3HAD100_REV_EXP_2)
   Water + Trans-Dec-2-enoyl-[acyl-carrier protein] → (R)-3-Hydroxydecanoyl-[acyl-carrier protein]  (cytoplasm)
   Genes: Htd2
   KEGG R04535

1899. 3-oxoacyl-[acyl-carrier-protein] reductase (n-C10:0) (reversible) (3OAR100_REV_EXP_1)
   (R)-3-Hydroxydecanoyl-[acyl-carrier protein] + Nicotinamide Adenine Dinucleotide Phosphate → 3-Oxodecanoyl-[acyl-carrier protein] + Proton + Nicotinamide Adenine Dinucleotide Phosphate - Reduced  (cytoplasm)
   Genes: Fasn
   KEGG R04534

1900. 3-oxoacyl-[acyl-carrier-protein] reductase (n-C10:0) (3OAR100_EXP_1)
   3-Oxodecanoyl-[acyl-carrier protein] + Proton + Nicotinamide Adenine Dinucleotide Phosphate - Reduced → (R)-3-Hydroxydecanoyl-[acyl-carrier protein] + Nicotinamide Adenine Dinucleotide Phosphate  (cytoplasm)
   Genes: Fasn
   KEGG R04534

1901. 3-oxoacyl-[acyl-carrier-protein] reductase (n-C10:0) (reversible) (3OAR100_REV_EXP_2)
   (R)-3-Hydroxydecanoyl-[acyl-carrier protein] + Nicotinamide Adenine Dinucleotide Phosphate → 3-Oxodecanoyl-[acyl-carrier protein] + Proton + Nicotinamide Adenine Dinucleotide Phosphate - Reduced  (cytoplasm)
   Genes: Cbr4 and Hsd17b8
   KEGG R04534

1902. 3-oxoacyl-[acyl-carrier-protein] reductase (n-C10:0) (3OAR100_EXP_2)
   3-Oxodecanoyl-[acyl-carrier protein] + Proton + Nicotinamide Adenine Dinucleotide Phosphate - Reduced → (R)-3-Hydroxydecanoyl-[acyl-carrier protein] + Nicotinamide Adenine Dinucleotide Phosphate  (cytoplasm)
   Genes: Cbr4 and Hsd17b8
   KEGG R04534

1903. Decanoyl acyl carrier proteinmalonyl CoA C acyltransferase (EAR100x_EXP_1)
   Proton + Nicotinamide Adenine Dinucleotide - Reduced + Trans-Dec-2-enoyl-[acyl-carrier protein] → Decanoyl-ACP (n-C10:0ACP) + Nicotinamide Adenine Dinucleotide  (cytoplasm)
   Genes: Fasn
   KEGG R04961

1904. 3-oxoacyl-[acyl-carrier-protein] synthase (n-C12:0) (3OAS120_EXP_1)
   Decanoyl-ACP (n-C10:0ACP) + Malonyl-[acyl-carrier protein] → 3-Oxododecanoyl-[acyl-carrier protein] + Acyl carrier protein + Carbon Dioxide  (cytoplasm)
   Genes: Fasn
   KEGG R04963

1905. 3-oxoacyl-[acyl-carrier-protein] reductase (n-C12:0) (3OAR120_EXP_1)
   3-Oxododecanoyl-[acyl-carrier protein] + Proton + Nicotinamide Adenine Dinucleotide Phosphate - Reduced → (R)-3-Hydroxydodecanoyl-[acyl-carrier protein] + Nicotinamide Adenine Dinucleotide Phosphate  (cytoplasm)
   Genes: Fasn
   KEGG R04964

1906. 3-hydroxyacyl-[acyl-carrier-protein] dehydratase (n-C12:0) (3HAD120_EXP_1)
   (R)-3-Hydroxydodecanoyl-[acyl-carrier protein] → Water + Trans-Dodec-2-enoyl-[acyl-carrier protein]  (cytoplasm)
   Genes: Fasn
   KEGG R04965

1907. 3-hydroxyacyl-[acyl-carrier-protein] dehydratase (n-C12:0) (reversible) (3HAD120_REV_EXP_1)
   Water + Trans-Dodec-2-enoyl-[acyl-carrier protein] → (R)-3-Hydroxydodecanoyl-[acyl-carrier protein]  (cytoplasm)
   Genes: Fasn
   KEGG R04965

1908. 3-hydroxyacyl-[acyl-carrier-protein] dehydratase (n-C12:0) (3HAD120_EXP_2)
   (R)-3-Hydroxydodecanoyl-[acyl-carrier protein] → Water + Trans-Dodec-2-enoyl-[acyl-carrier protein]  (cytoplasm)
   Genes: Htd2
   KEGG R04965

1909. 3-hydroxyacyl-[acyl-carrier-protein] dehydratase (n-C12:0) (reversible) (3HAD120_REV_EXP_2)
   Water + Trans-Dodec-2-enoyl-[acyl-carrier protein] → (R)-3-Hydroxydodecanoyl-[acyl-carrier protein]  (cytoplasm)
   Genes: Htd2
   KEGG R04965

1910. 3-oxoacyl-[acyl-carrier-protein] reductase (n-C12:0) (reversible) (3OAR120_REV_EXP_1)
   (R)-3-Hydroxydodecanoyl-[acyl-carrier protein] + Nicotinamide Adenine Dinucleotide Phosphate → 3-Oxododecanoyl-[acyl-carrier protein] + Proton + Nicotinamide Adenine Dinucleotide Phosphate - Reduced  (cytoplasm)
   Genes: Fasn
   KEGG R04964

1911. 3-oxoacyl-[acyl-carrier-protein] reductase (n-C12:0) (3OAR120_EXP_2)
   3-Oxododecanoyl-[acyl-carrier protein] + Proton + Nicotinamide Adenine Dinucleotide Phosphate - Reduced → (R)-3-Hydroxydodecanoyl-[acyl-carrier protein] + Nicotinamide Adenine Dinucleotide Phosphate  (cytoplasm)
   Genes: Cbr4 and Hsd17b8
   KEGG R04964

1912. 3-oxoacyl-[acyl-carrier-protein] reductase (n-C12:0) (reversible) (3OAR120_REV_EXP_2)
   (R)-3-Hydroxydodecanoyl-[acyl-carrier protein] + Nicotinamide Adenine Dinucleotide Phosphate → 3-Oxododecanoyl-[acyl-carrier protein] + Proton + Nicotinamide Adenine Dinucleotide Phosphate - Reduced  (cytoplasm)
   Genes: Cbr4 and Hsd17b8
   KEGG R04964

1913. Enoyl-[acyl-carrier-protein] reductase (NADPH) (n-C12:0) (EAR120y_EXP_1)
   Proton + Nicotinamide Adenine Dinucleotide Phosphate - Reduced + Trans-Dodec-2-enoyl-[acyl-carrier protein] → Dodecanoyl-ACP (n-C12:0ACP) + Nicotinamide Adenine Dinucleotide Phosphate  (cytoplasm)
   Genes: Fasn
   KEGG R04725

1914. 3-oxoacyl-[acyl-carrier-protein] synthase (n-C14:0) (3OAS140_EXP_1)
   Dodecanoyl-ACP (n-C12:0ACP) + Malonyl-[acyl-carrier protein] → 3-Oxotetradecanoyl-[acyl-carrier protein] + Acyl carrier protein + Carbon Dioxide  (cytoplasm)
   Genes: Fasn
   KEGG R04726

1915. 3-oxoacyl-[acyl-carrier-protein] reductase (n-C14:0) (3OAR140_EXP_1)
   3-Oxotetradecanoyl-[acyl-carrier protein] + Proton + Nicotinamide Adenine Dinucleotide Phosphate - Reduced → (R)-3-Hydroxytetradecanoyl-[acyl-carrier protein] + Nicotinamide Adenine Dinucleotide Phosphate  (cytoplasm)
   Genes: Fasn
   KEGG R04566

1916. 3-hydroxyacyl-[acyl-carrier-protein] dehydratase (n-C14:0) (3HAD140_EXP_1)
   (R)-3-Hydroxytetradecanoyl-[acyl-carrier protein] → Water + Trans-Tetradec-2-enoyl-[acyl-carrier protein]  (cytoplasm)
   Genes: Fasn
   KEGG R04568

1917. 3-hydroxyacyl-[acyl-carrier-protein] dehydratase (n-C14:0) (reversible) (3HAD140_REV_EXP_1)
   Water + Trans-Tetradec-2-enoyl-[acyl-carrier protein] → (R)-3-Hydroxytetradecanoyl-[acyl-carrier protein]  (cytoplasm)
   Genes: Fasn
   KEGG R04568

1918. 3-hydroxyacyl-[acyl-carrier-protein] dehydratase (n-C14:0) (3HAD140_EXP_2)
   (R)-3-Hydroxytetradecanoyl-[acyl-carrier protein] → Water + Trans-Tetradec-2-enoyl-[acyl-carrier protein]  (cytoplasm)
   Genes: Htd2
   KEGG R04568

1919. 3-hydroxyacyl-[acyl-carrier-protein] dehydratase (n-C14:0) (reversible) (3HAD140_REV_EXP_2)
   Water + Trans-Tetradec-2-enoyl-[acyl-carrier protein] → (R)-3-Hydroxytetradecanoyl-[acyl-carrier protein]  (cytoplasm)
   Genes: Htd2
   KEGG R04568

1920. 3-oxoacyl-[acyl-carrier-protein] reductase (n-C14:0) (reversible) (3OAR140_REV_EXP_1)
   (R)-3-Hydroxytetradecanoyl-[acyl-carrier protein] + Nicotinamide Adenine Dinucleotide Phosphate → 3-Oxotetradecanoyl-[acyl-carrier protein] + Proton + Nicotinamide Adenine Dinucleotide Phosphate - Reduced  (cytoplasm)
   Genes: Fasn
   KEGG R04566

1921. 3-oxoacyl-[acyl-carrier-protein] reductase (n-C14:0) (3OAR140_EXP_2)
   3-Oxotetradecanoyl-[acyl-carrier protein] + Proton + Nicotinamide Adenine Dinucleotide Phosphate - Reduced → (R)-3-Hydroxytetradecanoyl-[acyl-carrier protein] + Nicotinamide Adenine Dinucleotide Phosphate  (cytoplasm)
   Genes: Cbr4 and Hsd17b8
   KEGG R04566

1922. 3-oxoacyl-[acyl-carrier-protein] reductase (n-C14:0) (reversible) (3OAR140_REV_EXP_2)
   (R)-3-Hydroxytetradecanoyl-[acyl-carrier protein] + Nicotinamide Adenine Dinucleotide Phosphate → 3-Oxotetradecanoyl-[acyl-carrier protein] + Proton + Nicotinamide Adenine Dinucleotide Phosphate - Reduced  (cytoplasm)
   Genes: Cbr4 and Hsd17b8
   KEGG R04566

1923. Tetradecanoyl-[acp] synthesis (R04966_EXP_1)
   Proton + Nicotinamide Adenine Dinucleotide - Reduced + Trans-Tetradec-2-enoyl-[acyl-carrier protein] → Myristoyl-ACP (n-C14:0ACP) + Nicotinamide Adenine Dinucleotide  (cytoplasm)
   Genes: Fasn
   KEGG R04966

1924. Tetradecanoyl acyl carrier proteinmalonyl acyl carrier protein C acyltransferase (MCMAT7_EXP_1)
   Malonyl-[acyl-carrier protein] + Myristoyl-ACP (n-C14:0ACP) → 3-Oxohexadecanoyl-[acyl-carrier protein] + Acyl carrier protein + Carbon Dioxide  (cytoplasm)
   Genes: Fasn
   KEGG R04968

1925. 3-oxoacyl-[acyl-carrier-protein] reductase (n-C16:0) (3OAR160_EXP_1)
   3-Oxohexadecanoyl-[acyl-carrier protein] + Proton + Nicotinamide Adenine Dinucleotide Phosphate - Reduced → R-3-hydroxypalmitoyl-[acyl-carrier protein] + Nicotinamide Adenine Dinucleotide Phosphate  (cytoplasm)
   Genes: Fasn
   KEGG R04543

1926. 3-hydroxyacyl-[acyl-carrier-protein] dehydratase (n-C16:0) (3HAD160_EXP_1)
   R-3-hydroxypalmitoyl-[acyl-carrier protein] → Water + Trans-Hexadec-2-enoyl-[acyl-carrier protein]  (cytoplasm)
   Genes: Fasn
   KEGG R04544

1927. 3-hydroxyacyl-[acyl-carrier-protein] dehydratase (n-C16:0) (reversible) (3HAD160_REV_EXP_1)
   Water + Trans-Hexadec-2-enoyl-[acyl-carrier protein] → R-3-hydroxypalmitoyl-[acyl-carrier protein]  (cytoplasm)
   Genes: Fasn
   KEGG R04544

1928. 3-hydroxyacyl-[acyl-carrier-protein] dehydratase (n-C16:0) (3HAD160_EXP_2)
   R-3-hydroxypalmitoyl-[acyl-carrier protein] → Water + Trans-Hexadec-2-enoyl-[acyl-carrier protein]  (cytoplasm)
   Genes: Htd2
   KEGG R04544

1929. 3-hydroxyacyl-[acyl-carrier-protein] dehydratase (n-C16:0) (reversible) (3HAD160_REV_EXP_2)
   Water + Trans-Hexadec-2-enoyl-[acyl-carrier protein] → R-3-hydroxypalmitoyl-[acyl-carrier protein]  (cytoplasm)
   Genes: Htd2
   KEGG R04544

1930. 3-oxoacyl-[acyl-carrier-protein] reductase (n-C16:0) (reversible) (3OAR160_REV_EXP_1)
   R-3-hydroxypalmitoyl-[acyl-carrier protein] + Nicotinamide Adenine Dinucleotide Phosphate → 3-Oxohexadecanoyl-[acyl-carrier protein] + Proton + Nicotinamide Adenine Dinucleotide Phosphate - Reduced  (cytoplasm)
   Genes: Fasn
   KEGG R04543

1931. 3-oxoacyl-[acyl-carrier-protein] reductase (n-C16:0) (3OAR160_EXP_2)
   3-Oxohexadecanoyl-[acyl-carrier protein] + Proton + Nicotinamide Adenine Dinucleotide Phosphate - Reduced → R-3-hydroxypalmitoyl-[acyl-carrier protein] + Nicotinamide Adenine Dinucleotide Phosphate  (cytoplasm)
   Genes: Cbr4 and Hsd17b8
   KEGG R04543